# Sulfur cycle - Helicobacter pylori Gambia94/24
KEGG pathway heg01320
Organism: Helicobacter pylori Gambia94/24 (Prokaryotes > Bacteria > Campylobacterota > Helicobacter)
Derived from the reference map by orthology, which does not show that the pathway is active here.
Class: Pathway map

Sulfur is one of the six most common chemical elements CHNOPS that constitute living organisms. This map shows a biogeochemical cycle of sulfur compounds and how different microorganisms are responsible for chemical transformations under different environments including atmospheric, hydrospheric and lithospheric environments. Details of chemical reactions and responsible enzymes are shown in map00920 for Sulfur metabolism. Here chemical transformations are represented by KEGG modules, including sulfur reduction from elemental sulfur to hydrogen sulfide by sulfur-reducing bacteria and archaea, sulfide oxidation from hydrogen sulfide to elemental sulfur by sulfur-oxidizing phototrophs, sulfur oxidataion from thiosulfate to sulfate by sulfur-oxidizing chemotrophs, dissimilatory sulfate reduction by sulfate-reducing bacteria and archaea, and assimilatory sulfate reduction by both prokaryotes and eukaryotes excluding animals.

Reactions
Hydrogen sulfide => L-Cysteine. O-Acetyl-L-serine + Hydrogen sulfide <=> L-Cysteine + Acetate (R00897, EC 2.5.1.47). Catalysed by cysteine synthase: HPGAM_00575.

Modules complete in this genome
Cysteine biosynthesis, serine => cysteine (M00021)
